Lipopolysaccharide biosynthesis - Salmonella enterica subsp. enterica serovar Typhimurium var. 5- CFSAN001921
KEGG pathway setc00540
Organism: Salmonella enterica subsp. enterica serovar Typhimurium var. 5- CFSAN001921 (Prokaryotes > Bacteria > Enterobacteria > Salmonella)
Derived from the reference map by orthology, which does not show that the pathway is active here.
Class: Metabolism > Glycan biosynthesis and metabolism

[KDO2-lipid A biosynthesis, Raetz pathway, LpxL-LpxM type (module M00060, complete in this genome)]
(1) UDP-N-acetyl-alpha-D-glucosamine => UDP-3-O-(3-hydroxytetradecanoyl)-N-acetylglucosamine. (3R)-3-Hydroxytetradecanoyl-[acyl-carrier protein] + UDP-N-acetyl-alpha-D-glucosamine <=> Acyl-carrier protein + UDP-3-O-(3-hydroxytetradecanoyl)-N-acetylglucosamine (R04567, EC 2.3.1.129). Catalysed by UDP-N-acetylglucosamine acyltransferase: CFSAN001921_16265.
(2) UDP-3-O-(3-hydroxytetradecanoyl)-N-acetylglucosamine => UDP-3-O-(3-hydroxytetradecanoyl)-D-glucosamine. UDP-3-O-(3-hydroxytetradecanoyl)-N-acetylglucosamine + H2O <=> UDP-3-O-(3-hydroxytetradecanoyl)-D-glucosamine + Acetate (R04587, EC 3.5.1.108). Catalysed by UDP-3-O-[3-hydroxymyristoyl] N-acetylglucosamine deacetylase: lpxC (CFSAN001921_16750).
(3) UDP-3-O-(3-hydroxytetradecanoyl)-D-glucosamine => UDP-2,3-bis(3-hydroxytetradecanoyl)glucosamine. UDP-3-O-(3-hydroxytetradecanoyl)-D-glucosamine + (3R)-3-Hydroxytetradecanoyl-[acyl-carrier protein] <=> UDP-2,3-bis(3-hydroxytetradecanoyl)glucosamine + Acyl-carrier protein (R04550, EC 2.3.1.191). Catalysed by UDP-3-O-[3-hydroxymyristoyl] glucosamine N-acyltransferase: lpxD (CFSAN001921_16275).
(4) UDP-2,3-bis(3-hydroxytetradecanoyl)glucosamine => Lipid X. UDP-2,3-bis(3-hydroxytetradecanoyl)glucosamine + H2O <=> UMP + Lipid X (R04549, EC 3.6.1.54). Catalysed by UDP-2,3-diacylglucosamine hydrolase: CFSAN001921_14355.
(5) UDP-2,3-bis(3-hydroxytetradecanoyl)glucosamine + Lipid X => Lipid A disaccharide. UDP-2,3-bis(3-hydroxytetradecanoyl)glucosamine + Lipid X <=> UDP + Lipid A disaccharide (R04606, EC 2.4.1.182). Catalysed by lipid-A-disaccharide synthase: lpxB (CFSAN001921_16260).
(6) Lipid A disaccharide => 2,3,2'3'-Tetrakis(3-hydroxytetradecanoyl)-D-glucosaminyl-1,6-beta-D-glucosamine 1,4'-bisphosphate. ATP + Lipid A disaccharide <=> ADP + 2,3,2'3'-Tetrakis(3-hydroxytetradecanoyl)-D-glucosaminyl-1,6-beta-D-glucosamine 1,4'-bisphosphate (R04657, EC 2.7.1.130). Catalysed by tetraacyldisaccharide 4'-kinase: lpxK (CFSAN001921_12280).
(7) 2,3,2'3'-Tetrakis(3-hydroxytetradecanoyl)-D-glucosaminyl-1,6-beta-D-glucosamine 1,4'-bisphosphate => 3-Deoxy-D-manno-octulosonyl-lipid IV(A). 2,3,2'3'-Tetrakis(3-hydroxytetradecanoyl)-D-glucosaminyl-1,6-beta-D-glucosamine 1,4'-bisphosphate + CMP-3-deoxy-D-manno-octulosonate <=> 3-Deoxy-D-manno-octulosonyl-lipid IV(A) + CMP (R04658, EC 2.4.99.12). Catalysed by 3-deoxy-D-manno-octulosonic-acid transferase: CFSAN001921_21825.
(8) 3-Deoxy-D-manno-octulosonyl-lipid IV(A) => KDO2-lipid IVA. 3-Deoxy-D-manno-octulosonyl-lipid IV(A) + CMP-3-deoxy-D-manno-octulosonate <=> KDO2-lipid IVA + CMP (R05074, EC 2.4.99.13). Catalysed by 3-deoxy-D-manno-octulosonic-acid transferase: CFSAN001921_21825.
(9) KDO2-lipid IVA => Lauroyl-KDO2-lipid IV(A). Dodecanoyl-[acyl-carrier protein] + KDO2-lipid IVA <=> Lauroyl-KDO2-lipid IV(A) + Acyl-carrier protein (R05146, EC 2.3.1.241). Catalysed by Kdo2-lipid IVA lauroyltransferase/acyltransferase: CFSAN001921_11400.
(10) Lauroyl-KDO2-lipid IV(A) => KDO2-lipid A. Tetradecanoyl-[acp] + Lauroyl-KDO2-lipid IV(A) <=> KDO2-lipid A + Acyl-carrier protein (R05075, EC 2.3.1.243). Catalysed by lauroyl-Kdo2-lipid IVA myristoyltransferase: CFSAN001921_07620.

[Further reactions]
* 1-Dephospho-KDO2-lipid A => 1-PEtN-KDO2-lipid A. Phosphatidylethanolamine + 1-Dephospho-KDO2-lipid A <=> Diacylglycerol + 1-PEtN-KDO2-lipid A (R12202, EC 2.7.8.43). Catalysed by lipid A ethanolaminephosphotransferase: CFSAN001921_18945.
* 4'-Dephosphorylated 1-PEtN-KDO-lipid A => H. pylori KDO-lipid A. 4'-Dephosphorylated 1-PEtN-KDO-lipid A + H2O <=> H. pylori KDO-lipid A + (R)-3-(Tetradecanoyloxy)hexadecanoic acid (R12204, EC 3.1.1.-). Catalysed by lipid A 3-O-deacylase: CFSAN001921_10515.
* Undecaprenyl phosphate alpha-L-Ara4N + 2,3,2'3'-Tetrakis(3-hydroxytetradecanoyl)-D-glucosaminyl-1,6-beta-D-glucosamine 1,4'-bisphosphate => Lipid IIA. Undecaprenyl phosphate alpha-L-Ara4N + 2,3,2'3'-Tetrakis(3-hydroxytetradecanoyl)-D-glucosaminyl-1,6-beta-D-glucosamine 1,4'-bisphosphate <=> Lipid IIA + di-trans,poly-cis-Undecaprenyl phosphate (R09773, EC 2.4.2.43). Catalysed by 4-amino-4-deoxy-L-arabinose transferase: arnT (CFSAN001921_05290).
* Lipid IIA => Lipid IIB. Palmitoylphosphatidylcholine + Lipid IIA <=> 2-Acyl-sn-glycero-3-phosphocholine + Lipid IIB (R12206, EC 2.3.1.251). Catalysed by lipid IVA palmitoyltransferase: pagP (CFSAN001921_13895).
* 2,3,2'3'-Tetrakis(3-hydroxytetradecanoyl)-D-glucosaminyl-1,6-beta-D-glucosamine 1,4'-bisphosphate => Lipid IVB. Palmitoylphosphatidylcholine + 2,3,2'3'-Tetrakis(3-hydroxytetradecanoyl)-D-glucosaminyl-1,6-beta-D-glucosamine 1,4'-bisphosphate <=> 2-Acyl-sn-glycero-3-phosphocholine + Lipid IVB (R12187, EC 2.3.1.251). Catalysed by lipid IVA palmitoyltransferase: pagP.
* Lipid IVB => Deacyl-lipid IVB. Lipid IVB + H2O <=> Deacyl-lipid IVB + (R)-3-Hydroxymyristic acid (R12198, EC 3.1.1.-). Catalysed by lipid A 3-O-deacylase: CFSAN001921_05565.
* Undecaprenyl phosphate alpha-L-Ara4N + Lipid IVB => Lipid IIB. Undecaprenyl phosphate alpha-L-Ara4N + Lipid IVB <=> Lipid IIB + di-trans,poly-cis-Undecaprenyl phosphate (R12207, EC 2.4.2.43). Catalysed by 4-amino-4-deoxy-L-arabinose transferase: arnT.
* 2,3,2'3'-Tetrakis(3-hydroxytetradecanoyl)-D-glucosaminyl-1,6-beta-D-glucosamine 1,4'-bisphosphate => Deacyl-lipid IVA. 2,3,2'3'-Tetrakis(3-hydroxytetradecanoyl)-D-glucosaminyl-1,6-beta-D-glucosamine 1,4'-bisphosphate + H2O <=> Deacyl-lipid IVA + (R)-3-Hydroxymyristic acid (R12199, EC 3.1.1.-). Catalysed by lipid A 3-O-deacylase: CFSAN001921_05565.
* Deacyl-lipid IVA => Deacyl-lipid IVB. Palmitoylphosphatidylcholine + Deacyl-lipid IVA <=> 2-Acyl-sn-glycero-3-phosphocholine + Deacyl-lipid IVB (R12200, EC 2.3.1.251). Catalysed by lipid IVA palmitoyltransferase: pagP.
* KDO2-lipid IVA => (9Z)-Hexadec-9-enoyl-KDO2-lipid IV(A). Hexadecenoyl-[acyl-carrier protein] + KDO2-lipid IVA <=> (9Z)-Hexadec-9-enoyl-KDO2-lipid IV(A) + Acyl-carrier protein (R10906, EC 2.3.1.242). Catalysed by KDO2-lipid IV(A) palmitoleoyltransferase: CFSAN001921_04770.
* (9Z)-Hexadec-9-enoyl-KDO2-lipid IV(A) => Palmitoleoyl-myristoyl-KDO2-lipid A. Tetradecanoyl-[acp] + (9Z)-Hexadec-9-enoyl-KDO2-lipid IV(A) <=> Palmitoleoyl-myristoyl-KDO2-lipid A + Acyl-carrier protein (R12197, EC 2.3.1.243). Catalysed by lauroyl-Kdo2-lipid IVA myristoyltransferase: CFSAN001921_07620.
* Undecaprenyl phosphate alpha-L-Ara4N + KDO2-lipid A => alpha-Kdo-(2->4)-alpha-Kdo-(2->6)-[4-P-L-Ara4N]-lipid A. KDO2-lipid A + Undecaprenyl phosphate alpha-L-Ara4N <=> alpha-Kdo-(2->4)-alpha-Kdo-(2->6)-[4-P-L-Ara4N]-lipid A + di-trans,poly-cis-Undecaprenyl phosphate (R09781, EC 2.4.2.43). Catalysed by 4-amino-4-deoxy-L-arabinose transferase: arnT.
* KDO2-lipid A => KDO2-lipid A 1-diphosphate. di-trans,poly-cis-Undecaprenyl diphosphate + KDO2-lipid A <=> di-trans,poly-cis-Undecaprenyl phosphate + KDO2-lipid A 1-diphosphate (R11186, EC 2.7.4.29). Catalysed by Kdo2-lipid A phosphotransferase: CFSAN001921_05720.
* KDO2-lipid A => PEtN-KDO2-lipid A. Phosphatidylethanolamine + KDO2-lipid A <=> 1,2-Diacyl-sn-glycerol + PEtN-KDO2-lipid A (R11204, EC 2.7.8.42). Catalysed by KDO II ethanolaminephosphotransferase: CFSAN001921_22270.
* KDO2-lipid A => KDO2-lipid A 1-(2-aminoethyl diphosphate). Phosphatidylethanolamine + KDO2-lipid A <=> Diacylglycerol + KDO2-lipid A 1-(2-aminoethyl diphosphate) (R11555, EC 2.7.8.43). Catalysed by lipid A ethanolaminephosphotransferase: CFSAN001921_18945.
* KDO2-lipid A 1-(2-aminoethyl diphosphate) => KDO2-lipid A 1,4'-bis(2-aminoethyl diphosphate). Phosphatidylethanolamine + KDO2-lipid A 1-(2-aminoethyl diphosphate) <=> Diacylglycerol + KDO2-lipid A 1,4'-bis(2-aminoethyl diphosphate) (R11557, EC 2.7.8.43). Catalysed by lipid A ethanolaminephosphotransferase: CFSAN001921_18945.
* KDO2-lipid A => 3'-O-Deacylated KDO2-lipid A. KDO2-lipid A + H2O <=> 3'-O-Deacylated KDO2-lipid A + (R)-3-(Tetradecanoyloxy)tetradecanoic acid (R12196, EC 3.1.1.-). Catalysed by lipid A 3-O-deacylase: CFSAN001921_10515.
* KDO2-lipid A => (S)-2-Hydroxymyristate-modified lipid A. KDO2-lipid A + 2-Oxoglutarate + Oxygen <=> (S)-2-Hydroxymyristate-modified lipid A + Succinate + CO2 (R12210, EC 1.14.11.-). Catalysed by beta-hydroxylase: CFSAN001921_18985.
* KDO2-lipid A => C16-KDO2-lipid A. Palmitoylphosphatidylcholine + KDO2-lipid A <=> 2-Acyl-sn-glycero-3-phosphocholine + C16-KDO2-lipid A (R12211, EC 2.3.1.251). Catalysed by lipid IVA palmitoyltransferase: pagP.
* D-Arabinose 5-phosphate => 3-Deoxy-D-manno-octulosonate 8-phosphate. 3-Deoxy-D-manno-octulosonate 8-phosphate + Orthophosphate <=> Phosphoenolpyruvate + D-Arabinose 5-phosphate + H2O (R03254, EC 2.5.1.55). Catalysed by 2-dehydro-3-deoxyphosphooctonate aldolase (KDO 8-P synthase): CFSAN001921_08225.
* 3-Deoxy-D-manno-octulosonate 8-phosphate => 3-Deoxy-D-manno-octulosonate. 3-Deoxy-D-manno-octulosonate 8-phosphate + H2O <=> 3-Deoxy-D-manno-octulosonate + Orthophosphate (R03350, EC 3.1.3.45). Catalysed by 3-deoxy-D-manno-octulosonate 8-phosphate phosphatase (KDO 8-P phosphatase): CFSAN001921_00420.
* 3-Deoxy-D-manno-octulosonate => CMP-3-deoxy-D-manno-octulosonate. CTP + 3-Deoxy-D-manno-octulosonate <=> Diphosphate + CMP-3-deoxy-D-manno-octulosonate (R03351, EC 2.7.7.38). Catalysed by 3-deoxy-manno-octulosonate cytidylyltransferase (CMP-KDO synthetase): CFSAN001921_12265.
* Sedoheptulose 7-phosphate <=> D-glycero-beta-D-manno-Heptose 7-phosphate (R05645, EC 5.3.1.28). Catalysed by D-sedoheptulose 7-phosphate isomerase: gmhA (CFSAN001921_15850).
* D-glycero-beta-D-manno-Heptose 7-phosphate => D-glycero-beta-D-manno-Heptose 1,7-bisphosphate. ATP + D-glycero-beta-D-manno-Heptose 7-phosphate <=> ADP + D-glycero-beta-D-manno-Heptose 1,7-bisphosphate (R05646, EC 2.7.1.167). Catalysed by D-beta-D-heptose 7-phosphate kinase / D-beta-D-heptose 1-phosphate adenosyltransferase: CFSAN001921_01010.
* D-glycero-beta-D-manno-Heptose 1,7-bisphosphate => D-glycero-beta-D-manno-Heptose 1-phosphate. D-glycero-beta-D-manno-Heptose 1,7-bisphosphate + H2O <=> D-glycero-beta-D-manno-Heptose 1-phosphate + Orthophosphate (R05647, EC 3.1.3.82). Catalysed by D-glycero-D-manno-heptose 1,7-bisphosphate phosphatase: CFSAN001921_16160.
* D-glycero-beta-D-manno-Heptose 1-phosphate => ADP-D-glycero-beta-D-manno-heptose. ATP + D-glycero-beta-D-manno-Heptose 1-phosphate <=> Diphosphate + ADP-D-glycero-beta-D-manno-heptose (R05644, EC 2.7.7.70). Catalysed by D-beta-D-heptose 7-phosphate kinase / D-beta-D-heptose 1-phosphate adenosyltransferase: CFSAN001921_01010.
* ADP-D-glycero-beta-D-manno-heptose <=> ADP-L-glycero-beta-D-manno-heptose (R05176, EC 5.1.3.20). Catalysed by ADP-L-glycero-D-manno-heptose 6-epimerase: rfaD (CFSAN001921_21895).
* Sedoheptulose 7-phosphate <=> D-glycero-alpha-D-manno-Heptose 7-phosphate (R09769, EC 5.3.1.28). Catalysed by D-sedoheptulose 7-phosphate isomerase: gmhA.
* D-glycero-alpha-D-manno-Heptose 1,7-bisphosphate => D-glycero-alpha-D-manno-Heptose 1-phosphate. D-glycero-alpha-D-manno-Heptose 1,7-bisphosphate + H2O <=> D-glycero-alpha-D-manno-Heptose 1-phosphate + Orthophosphate (R09771, EC 3.1.3.83). Catalysed by D-glycero-D-manno-heptose 1,7-bisphosphate phosphatase: CFSAN001921_16160.
* Octadecanoyl-[acyl-carrier protein] + H. pylori KDO2-lipid IVA <=> Stearoyl-KDO2-lipid IVA + Acyl-carrier protein (R12193, EC 2.3.1.-). Catalysed by Kdo2-lipid IVA lauroyltransferase/acyltransferase: CFSAN001921_11400.
* D-Arabinose 5-phosphate <=> D-Ribulose 5-phosphate (R01530, EC 5.3.1.13). Catalysed by arabinose-5-phosphate isomerase: CFSAN001921_00425.
* 3-Deoxy-D-manno-octulosonyl-lipid IV(A) + CMP-3-deoxy-D-manno-octulosonate <=> Di[3-deoxy-D-manno-octulosonyl]-lipid IV(A) + CMP (R06285, EC 2.4.99.13). Catalysed by 3-deoxy-D-manno-octulosonic-acid transferase: CFSAN001921_21825.

[Other genes on the map]
* CFSAN001921_21885: ADP-heptose:LPS heptosyl transferase [K02841; EC 2.4.99.23]
* CFSAN001921_21890: ADP-heptose:LPS heptosyl transferase [K02843; EC 2.4.99.24]
* CFSAN001921_21840: lipopolysaccharide core heptose(I) kinase RfaP [K02848; EC 2.7.1.235]
* CFSAN001921_19825: membrane protein [K19353; EC 2.7.8.-]
* CFSAN001921_21830: lipopolysaccharide core heptosyltransferase RfaQ [K02849; EC 2.4.99.25]
* CFSAN001921_21910: glycosyl transferase [K19354; EC 2.4.1.-]
* CFSAN001921_21865: hypothetical protein [K02850; EC 2.7.1.-]
* CFSAN001921_21870: lipopolysaccharide core biosynthesis protein [K12981; EC 2.4.99.-]
* CFSAN001921_21835: glucosyltransferase [K02844; EC 2.4.1.-]
* CFSAN001921_21850: UDP-D-galactose:(glucosyl)lipopolysaccharide-1,6-D-galactosyltransferase [K02840; EC 2.4.1.-]
* CFSAN001921_21875: lipopolysaccharide 1,2-N-acetylglucosaminetransferase [K03280; EC 2.4.1.56]
* CFSAN001921_21855: lipopolysaccharide 1,3-galactosyltransferase [K03278; EC 2.4.1.44]
* CFSAN001921_21860: lipopolysaccharide 1,2-glucosyltransferase [K03279; EC 2.4.1.58]
* CFSAN001921_21880: ligase [K02847; EC 2.4.99.26]

[Modules complete in this genome]
* KDO2-lipid A biosynthesis, Raetz pathway, LpxL-LpxM type (M00060)
